partial TCA cycle (obligate autotrophs) in an organism or community that the file does not name
Subsystem of akk_GCF_018847155.1 (Zhangjyfree/fast-mic-manuscript), a genome-scale metabolic model of an organism or community that the file does not name. It holds 27 reactions and 5 genes.

1. (S)-Malate:oxygen oxidoreductase, EC 1.1.5.4
   O2 + L-Malate => H2O2 + Oxaloacetate  (cytosol)

2. acetyl-CoA:oxaloacetate C-acetyltransferase (thioester-hydrolysing), EC 2.3.3.3, 2.3.3.16, 2.3.3.1
   H2O + Acetyl-CoA + Oxaloacetate => H+ + CoA + Citrate  (cytosol)
   Genes: NZ_CP072024_1_1751

3. citrate hydroxymutase, EC 4.2.1.3
   Citrate <=> Isocitrate  (cytosol)
   Genes: NZ_CP072024_1_829

4. Isocitrate:NADP+ oxidoreductase (decarboxylating), EC 1.1.1.42
   NADP + Isocitrate => CO2 + NADPH + 2-Oxoglutarate  (cytosol)
   Genes: NZ_CP072024_1_2057

5. Isocitrate:NADP+ oxidoreductase (decarboxylating), EC 1.1.1.42
   NADP + Isocitrate <=> H+ + NADPH + Oxalosuccinate  (cytosol)
   Genes: NZ_CP072024_1_2057

6. oxalosuccinate carboxy-lyase (2-oxoglutarate-forming), EC 1.1.1.42
   H+ + Oxalosuccinate => CO2 + 2-Oxoglutarate  (cytosol)
   Genes: NZ_CP072024_1_2057

7. Isocitrate:NADP+ oxidoreductase, EC 1.1.1.42
   NADP + D-threo-Isocitric acid <=> H+ + NADPH + Oxalosuccinate  (cytosol)
   Genes: NZ_CP072024_1_2057

8. Isocitrate:NADP+ oxidoreductase, EC 1.1.1.42
   NADP + D-erythro-Isocitric acid <=> H+ + NADPH + Oxalosuccinate  (cytosol)
   Genes: NZ_CP072024_1_2057

9. isocitrate hydro-lyase (cis-aconitate-forming), EC 4.2.1.3
   Isocitrate <=> H2O + cis-Aconitate  (cytosol)
   Genes: NZ_CP072024_1_829

10. citrate hydro-lyase (cis-aconitate-forming), EC 4.2.1.3
   Citrate <=> H2O + cis-Aconitate  (cytosol)
   Genes: NZ_CP072024_1_829

11. isocitrate hydro-lyase (cis-aconitate-forming), EC 4.2.1.3
   D-threo-Isocitric acid <=> H2O + cis-Aconitate  (cytosol)
   Genes: NZ_CP072024_1_829

12. isocitrate hydro-lyase (cis-aconitate-forming), EC 4.2.1.3
   D-erythro-Isocitric acid <=> H2O + cis-Aconitate  (cytosol)
   Genes: NZ_CP072024_1_829

13. citrate hydroxymutase, EC 4.2.1.3
   Citrate <=> D-threo-Isocitric acid  (cytosol)
   Genes: NZ_CP072024_1_829

14. Isocitrate:NADP+ oxidoreductase (decarboxylating), EC 1.1.1.42
   NADP + D-threo-Isocitric acid => CO2 + NADPH + 2-Oxoglutarate  (cytosol)
   Genes: NZ_CP072024_1_2057

15. citrate hydroxymutase, EC 4.2.1.3
   Citrate <=> D-erythro-Isocitric acid  (cytosol)
   Genes: NZ_CP072024_1_829

16. Isocitrate:NADP+ oxidoreductase (decarboxylating), EC 1.1.1.42
   NADP + D-erythro-Isocitric acid => CO2 + NADPH + 2-Oxoglutarate  (cytosol)
   Genes: NZ_CP072024_1_2057

17. (S)-malate hydro-lyase (fumarate-forming), EC 4.2.1.2
   L-Malate <=> H2O + Fumarate  (cytosol)
   Genes: NZ_CP072024_1_2331

18. fumarate reductase, EC 1.3.5.1
   Fumarate + Menaquinol 8 => Succinate + Menaquinone 8  (cytosol)
   Genes: NZ_CP072024_1_649

19. fumarate reductase complex (i.e. FRD, involved in anaerobic respiration, repressed in aerobic respiration), EC 1.3.5.1
   Succinate + Ubiquinone-8 => Fumarate + Ubiquinol-8  (cytosol)
   Genes: NZ_CP072024_1_649

20. fumarate reductase, EC 1.3.5.1
   Fumarate + 2-Demethylmenaquinol 8 => Succinate + 2-Demethylmenaquinone 8  (cytosol)
   Genes: NZ_CP072024_1_649

21. Succinic dehydrogenase, EC 1.3.5.1
   Succinate + Ubiquinone-6 => Fumarate + Ubiquinol-6  (cytosol)
   Genes: NZ_CP072024_1_649

22. fumarate reductase, EC 1.3.5.1
   Fumarate + Menaquinol6 => Succinate + Menaquinone6  (cytosol)
   Genes: NZ_CP072024_1_649

23. succinate dehydrogenase (menaquinol 7:0 proton), EC 1.3.5.1
   Fumarate [cytosol] + mql7 [extracellular space] <=> Succinate [cytosol] + Menaquinone 7 [extracellular space]
   Genes: NZ_CP072024_1_649

24. MDH4, EC 1.1.5.4
   L-Malate + Menaquinone6 => Oxaloacetate + Menaquinol6  (cytosol)

25. succinate dehydrogenase (methylmenaquinol 7: 0proton), EC 1.3.5.1
   Fumarate [cytosol] + methymenaquinol 7 [extracellular space] => Succinate [cytosol] + methylmenaquinone 7 [extracellular space]
   Genes: NZ_CP072024_1_649

26. Malate dehydrogenase (menaquinone 8 as acceptor), EC 1.1.5.4
   L-Malate + Menaquinone 8 => Oxaloacetate + Menaquinol 8  (cytosol)

27. FAD-dependent malate dehydrogenase, EC 1.1.5.4
   L-Malate + Ubiquinone-8 => Oxaloacetate + Ubiquinol-8  (cytosol)